One subsystem of AGORA2 Lactobacillus plantarum ERR2221349, a genome-scale metabolic model of Lactobacillus plantarum ERR2221349, version 2.01: 166 reactions and 165 genes (part 1 of 2).
Reactions are grouped by the subsystem they have in other AGORA2 strains.

1. meso-2,6-Diaminoheptanedioate transport via proton symport, reversible
   meso-2,6-Diaminoheptanedioate [extracellular] + proton [extracellular] <-> meso-2,6-Diaminoheptanedioate [cytoplasm] + proton [cytoplasm]

2. 3-Hydroxyphenylacetate transport in via proton symport reversible
   3-Hydroxyphenylacetate [extracellular] + proton [extracellular] <-> 3-Hydroxyphenylacetate [cytoplasm] + proton [cytoplasm]

3. (3,4-dihydroxyphenyl)acetate transport in via proton symport reversible
   (3,4-dihydroxyphenyl)acetate [extracellular] + proton [extracellular] <-> (3,4-dihydroxyphenyl)acetate [cytoplasm] + proton [cytoplasm]

4. 4-aminobenzoic acid transport via proton symport
   4-Aminobenzoate [extracellular] + proton [extracellular] -> 4-Aminobenzoate [cytoplasm] + proton [cytoplasm]

5. Acetaldehyde Reversible Transport
   Acetaldehyde [extracellular] <-> Acetaldehyde [cytoplasm]

6. N-Acetyl-D-glucosamine transport via PEP:Pyr PTS, EC 2.7.1.69
   N-acetyl-D-glucosamine [extracellular] + Phosphoenolpyruvate [cytoplasm] -> N-acetyl-D-glucosamine 6-phosphate(2-) [cytoplasm] + Pyruvate [cytoplasm]
   Genes: unknown gene and ERR2221349.contigs.RAST.CDS.2001 and ERR2221349.contigs.RAST.CDS.2001 and ERR2221349.contigs.RAST.CDS.491

7. acetate transporter
   Acetate [extracellular] <-> Acetate [cytoplasm]

8. 2-oxoglutarate reversible transport via symport
   2-Oxoglutarate [extracellular] + proton [extracellular] <-> 2-Oxoglutarate [cytoplasm] + proton [cytoplasm]
   Genes: ERR2221349.contigs.RAST.CDS.396 or ERR2221349.contigs.RAST.CDS.385 or ERR2221349.contigs.RAST.CDS.397 or ERR2221349.contigs.RAST.CDS.2737

9. L-alanyl-L-aspartate transport via ABC system
   L-alanyl-L-aspartate [extracellular] + ATP [cytoplasm] + Water [cytoplasm] -> ADP [cytoplasm] + L-alanyl-L-aspartate [cytoplasm] + proton [cytoplasm] + hydrogenphosphate [cytoplasm]
   Genes: ERR2221349.contigs.RAST.CDS.497 or ERR2221349.contigs.RAST.CDS.499 or ERR2221349.contigs.RAST.CDS.498 or ERR2221349.contigs.RAST.CDS.2705 or ERR2221349.contigs.RAST.CDS.2613 or ERR2221349.contigs.RAST.CDS.2612 or ERR2221349.contigs.RAST.CDS.501 or ERR2221349.contigs.RAST.CDS.1110 or ERR2221349.contigs.RAST.CDS.2767

10. L-alanyl-L-glutamine transport via ABC system
   L-alanyl-L-glutamine [extracellular] + ATP [cytoplasm] + Water [cytoplasm] -> ADP [cytoplasm] + L-alanyl-L-glutamine [cytoplasm] + proton [cytoplasm] + hydrogenphosphate [cytoplasm]
   Genes: ERR2221349.contigs.RAST.CDS.497 or ERR2221349.contigs.RAST.CDS.499 or ERR2221349.contigs.RAST.CDS.498 or ERR2221349.contigs.RAST.CDS.2612 or ERR2221349.contigs.RAST.CDS.2705 or ERR2221349.contigs.RAST.CDS.2613 or ERR2221349.contigs.RAST.CDS.2767 or ERR2221349.contigs.RAST.CDS.1110 or ERR2221349.contigs.RAST.CDS.501

11. L-alanyl-L-glutamate transport via ABC system
   L-alanyl-L-glutamate [extracellular] + ATP [cytoplasm] + Water [cytoplasm] -> ADP [cytoplasm] + L-alanyl-L-glutamate [cytoplasm] + proton [cytoplasm] + hydrogenphosphate [cytoplasm]
   Genes: ERR2221349.contigs.RAST.CDS.497 or ERR2221349.contigs.RAST.CDS.499 or ERR2221349.contigs.RAST.CDS.498 or ERR2221349.contigs.RAST.CDS.2767 or ERR2221349.contigs.RAST.CDS.1110 or ERR2221349.contigs.RAST.CDS.501 or ERR2221349.contigs.RAST.CDS.2612 or ERR2221349.contigs.RAST.CDS.2613 or ERR2221349.contigs.RAST.CDS.2705

12. L-alanylglycine transport via ABC system
   L-alanylglycine [extracellular] + ATP [cytoplasm] + Water [cytoplasm] -> ADP [cytoplasm] + L-alanylglycine [cytoplasm] + proton [cytoplasm] + hydrogenphosphate [cytoplasm]
   Genes: ERR2221349.contigs.RAST.CDS.497 or ERR2221349.contigs.RAST.CDS.499 or ERR2221349.contigs.RAST.CDS.498 or ERR2221349.contigs.RAST.CDS.2767 or ERR2221349.contigs.RAST.CDS.1110 or ERR2221349.contigs.RAST.CDS.501 or ERR2221349.contigs.RAST.CDS.2612 or ERR2221349.contigs.RAST.CDS.2613 or ERR2221349.contigs.RAST.CDS.2705

13. L-alanyl-L-histidine transport via ABC system
   L-alanyl-L-histidine [extracellular] + ATP [cytoplasm] + Water [cytoplasm] -> ADP [cytoplasm] + L-alanyl-L-histidine [cytoplasm] + proton [cytoplasm] + hydrogenphosphate [cytoplasm]
   Genes: ERR2221349.contigs.RAST.CDS.497 or ERR2221349.contigs.RAST.CDS.499 or ERR2221349.contigs.RAST.CDS.498 or ERR2221349.contigs.RAST.CDS.501 or ERR2221349.contigs.RAST.CDS.2767 or ERR2221349.contigs.RAST.CDS.1110 or ERR2221349.contigs.RAST.CDS.2705 or ERR2221349.contigs.RAST.CDS.2613 or ERR2221349.contigs.RAST.CDS.2612

14. L-alanyl-L-leucine transport via ABC system
   L-alanyl-L-leucine [extracellular] + ATP [cytoplasm] + Water [cytoplasm] -> ADP [cytoplasm] + L-alanyl-L-leucine [cytoplasm] + proton [cytoplasm] + hydrogenphosphate [cytoplasm]
   Genes: ERR2221349.contigs.RAST.CDS.497 or ERR2221349.contigs.RAST.CDS.499 or ERR2221349.contigs.RAST.CDS.498 or ERR2221349.contigs.RAST.CDS.501 or ERR2221349.contigs.RAST.CDS.1110 or ERR2221349.contigs.RAST.CDS.2767 or ERR2221349.contigs.RAST.CDS.2613 or ERR2221349.contigs.RAST.CDS.2705 or ERR2221349.contigs.RAST.CDS.2612

15. L-alanyl-L-threonine transport via ABC system
   L-alanyl-L-threonine [extracellular] + ATP [cytoplasm] + Water [cytoplasm] -> ADP [cytoplasm] + L-alanyl-L-threonine [cytoplasm] + proton [cytoplasm] + hydrogenphosphate [cytoplasm]
   Genes: ERR2221349.contigs.RAST.CDS.497 or ERR2221349.contigs.RAST.CDS.499 or ERR2221349.contigs.RAST.CDS.498 or ERR2221349.contigs.RAST.CDS.2767 or ERR2221349.contigs.RAST.CDS.1110 or ERR2221349.contigs.RAST.CDS.501 or ERR2221349.contigs.RAST.CDS.2612 or ERR2221349.contigs.RAST.CDS.2705 or ERR2221349.contigs.RAST.CDS.2613

16. L-Alanine Reversible Transport via Proton Symport
   L-alanine [extracellular] + proton [extracellular] <-> L-alanine [cytoplasm] + proton [cytoplasm]

17. Allatoin transport in via proton symport
   Allantoin [extracellular] + proton [extracellular] <-> Allantoin [cytoplasm] + proton [cytoplasm]
   Genes: ERR2221349.contigs.RAST.CDS.770 or ERR2221349.contigs.RAST.CDS.210

18. arbutin transport via PEP:Pyr PTS
   Arbutin [extracellular] + Phosphoenolpyruvate [cytoplasm] -> Arbutin 6-phosphate [cytoplasm] + Pyruvate [cytoplasm]
   Genes: (ERR2221349.contigs.RAST.CDS.224 or ERR2221349.contigs.RAST.CDS.696 or ERR2221349.contigs.RAST.CDS.700 or ERR2221349.contigs.RAST.CDS.1639) and ERR2221349.contigs.RAST.CDS.491 and (ERR2221349.contigs.RAST.CDS.696 or ERR2221349.contigs.RAST.CDS.224 or ERR2221349.contigs.RAST.CDS.1639 or ERR2221349.contigs.RAST.CDS.700) and (ERR2221349.contigs.RAST.CDS.224 or ERR2221349.contigs.RAST.CDS.696 or ERR2221349.contigs.RAST.CDS.700 or ERR2221349.contigs.RAST.CDS.1639) and unknown gene

19. L-arabinose transport via ABC system, EC 3.6.3.17
   L-arabinose [extracellular] + ATP [cytoplasm] + Water [cytoplasm] -> ADP [cytoplasm] + L-arabinose [cytoplasm] + proton [cytoplasm] + hydrogenphosphate [cytoplasm]
   Genes: (ERR2221349.contigs.RAST.CDS.2827 and ERR2221349.contigs.RAST.CDS.2825 and ERR2221349.contigs.RAST.CDS.2826) or ERR2221349.contigs.RAST.CDS.2833 or ERR2221349.contigs.RAST.CDS.2630

20. L-arganine reversible transport via proton symport
   L-arginine [extracellular] + proton [extracellular] <-> L-arginine [cytoplasm] + proton [cytoplasm]

21. L-asparagine reversible transport via proton symport
   L-asparagine [extracellular] + proton [extracellular] <-> L-asparagine [cytoplasm] + proton [cytoplasm]

22. Bile acid transport, cholate
   Cholate [extracellular] + proton [extracellular] <-> Cholate [cytoplasm] + proton [cytoplasm]

23. Bile acid transport, chenodeoxycholate
   chenodeoxycholate [extracellular] + proton [extracellular] <-> chenodeoxycholate [cytoplasm] + proton [cytoplasm]

24. Biotin transport via ABC system
   ATP [cytoplasm] + Biotin [extracellular] + Water [cytoplasm] -> ADP [cytoplasm] + Biotin [cytoplasm] + proton [cytoplasm] + hydrogenphosphate [cytoplasm]
   Genes: ERR2221349.contigs.RAST.CDS.2489

25. butanesulfonate transport via ABC system
   ATP [cytoplasm] + butanesulfonate [extracellular] + Water [cytoplasm] -> ADP [cytoplasm] + butanesulfonate [cytoplasm] + proton [cytoplasm] + hydrogenphosphate [cytoplasm]
   Genes: ERR2221349.contigs.RAST.CDS.1948 and unknown gene and ERR2221349.contigs.RAST.CDS.1949

26. Benzamide transport via proton symport
   Benzamide [extracellular] + proton [extracellular] <-> Benzamide [cytoplasm] + proton [cytoplasm]

27. beta-glucuronidase reaction product export Benzoate
   benzoate [cytoplasm] -> benzoate [extracellular]

28. Calcium transport via proton antiport, irreversible
   calcium(2+) [extracellular] + proton [cytoplasm] -> calcium(2+) [cytoplasm] + proton [extracellular]

29. cadmium transport out via ABC system, EC 3.6.3.3, 3.6.3.46
   ATP [cytoplasm] + Cadmium [cytoplasm] + Water [cytoplasm] -> ADP [cytoplasm] + Cadmium [extracellular] + proton [cytoplasm] + hydrogenphosphate [cytoplasm]
   Genes: ERR2221349.contigs.RAST.CDS.1234 or ERR2221349.contigs.RAST.CDS.733 or ERR2221349.contigs.RAST.CDS.761

30. cadmium transport out via antiport, reversible
   Cadmium [cytoplasm] + proton [extracellular] + potassium [extracellular] <-> Cadmium [extracellular] + proton [cytoplasm] + potassium [cytoplasm]
   Genes: ERR2221349.contigs.RAST.CDS.359

31. potassium transport via uniport reversible (facilitated diffusion)
   potassium [extracellular] <-> potassium [cytoplasm]

32. potassium proton antiporter irreversible
   proton [extracellular] + potassium [cytoplasm] -> proton [cytoplasm] + potassium [extracellular]
   Genes: ERR2221349.contigs.RAST.CDS.1281 or ERR2221349.contigs.RAST.CDS.1282

33. H+/K+ Gastric/Non-Gastric P-ATPase And ABC ATPase, EC 3.6.3.10, 3.6.3.12
   ATP [cytoplasm] + Water [cytoplasm] + potassium [extracellular] -> ADP [cytoplasm] + proton [extracellular] + potassium [cytoplasm] + hydrogenphosphate [cytoplasm]
   Genes: ERR2221349.contigs.RAST.CDS.333 or ERR2221349.contigs.RAST.CDS.334 or ERR2221349.contigs.RAST.CDS.332

34. Zinc transport out via antiport
   proton [extracellular] + potassium [extracellular] + Zinc [cytoplasm] <-> proton [cytoplasm] + potassium [cytoplasm] + Zinc [extracellular]
   Genes: ERR2221349.contigs.RAST.CDS.359

35. zinc transport via ABC system, EC 3.6.3.5
   ATP [cytoplasm] + Water [cytoplasm] + Zinc [extracellular] -> ADP [cytoplasm] + proton [cytoplasm] + hydrogenphosphate [cytoplasm] + Zinc [cytoplasm]
   Genes: ERR2221349.contigs.RAST.CDS.1906 and (ERR2221349.contigs.RAST.CDS.1905 or ERR2221349.contigs.RAST.CDS.470) and (ERR2221349.contigs.RAST.CDS.373 or ERR2221349.contigs.RAST.CDS.1263)

36. cellobiose transport via PEPPyr PTS
   cellobiose [extracellular] + Phosphoenolpyruvate [cytoplasm] -> 6-Phospho-beta-D-glucosyl-(1,4)-D-glucose [cytoplasm] + Pyruvate [cytoplasm]
   Genes: ((ERR2221349.contigs.RAST.CDS.1709 or ERR2221349.contigs.RAST.CDS.891) and (ERR2221349.contigs.RAST.CDS.1737 or ERR2221349.contigs.RAST.CDS.1882 or ERR2221349.contigs.RAST.CDS.889 or ERR2221349.contigs.RAST.CDS.2538 or ERR2221349.contigs.RAST.CDS.1271 or ERR2221349.contigs.RAST.CDS.705 or ERR2221349.contigs.RAST.CDS.2572 or ERR2221349.contigs.RAST.CDS.2407 or ERR2221349.contigs.RAST.CDS.1879)) or ERR2221349.contigs.RAST.CDS.1710 or ERR2221349.contigs.RAST.CDS.1272 or ERR2221349.contigs.RAST.CDS.890

37. L-cysteinylglycine transport via ABC system
   ATP [cytoplasm] + L-cysteinylglycine [extracellular] + Water [cytoplasm] -> ADP [cytoplasm] + L-cysteinylglycine [cytoplasm] + proton [cytoplasm] + hydrogenphosphate [cytoplasm]
   Genes: ERR2221349.contigs.RAST.CDS.497 or ERR2221349.contigs.RAST.CDS.499 or ERR2221349.contigs.RAST.CDS.498 or ERR2221349.contigs.RAST.CDS.2612 or ERR2221349.contigs.RAST.CDS.2613 or ERR2221349.contigs.RAST.CDS.2705 or ERR2221349.contigs.RAST.CDS.2767 or ERR2221349.contigs.RAST.CDS.1110 or ERR2221349.contigs.RAST.CDS.501

38. choline transport via ABC system
   ATP [cytoplasm] + Choline [extracellular] + Water [cytoplasm] -> ADP [cytoplasm] + Choline [cytoplasm] + proton [cytoplasm] + hydrogenphosphate [cytoplasm]
   Genes: ERR2221349.contigs.RAST.CDS.2907 and ERR2221349.contigs.RAST.CDS.2905 and ERR2221349.contigs.RAST.CDS.2906 and ERR2221349.contigs.RAST.CDS.2904

39. choline transport via proton symport, reversible
   Choline [extracellular] + proton [extracellular] <-> Choline [cytoplasm] + proton [cytoplasm]
   Genes: ERR2221349.contigs.RAST.CDS.732

40. Choline ABC transport
   ATP [cytoplasm] + Choline sulfate [extracellular] + Water [cytoplasm] -> ADP [cytoplasm] + Choline sulfate [cytoplasm] + proton [cytoplasm] + hydrogenphosphate [cytoplasm]
   Genes: ERR2221349.contigs.RAST.CDS.2907 and ERR2221349.contigs.RAST.CDS.2905 and ERR2221349.contigs.RAST.CDS.2906 and ERR2221349.contigs.RAST.CDS.2904

41. CO2 Transporter via Diffusion
   Carbon dioxide [extracellular] <-> Carbon dioxide [cytoplasm]

42. cobalt transport in/out via permease (no H+)
   Co2+ [cytoplasm] <-> Co2+ [extracellular]
   Genes: ERR2221349.contigs.RAST.CDS.453 or ERR2221349.contigs.RAST.CDS.3155

43. L-carnitine transport via ABC system
   ATP [cytoplasm] + L-Carnitine [extracellular] + Water [cytoplasm] -> ADP [cytoplasm] + L-Carnitine [cytoplasm] + proton [cytoplasm] + hydrogenphosphate [cytoplasm]
   Genes: ERR2221349.contigs.RAST.CDS.2906 and ERR2221349.contigs.RAST.CDS.2904 and ERR2221349.contigs.RAST.CDS.2905 and ERR2221349.contigs.RAST.CDS.2907

44. cytosine transport in via proton symport
   cytosine [extracellular] + proton [extracellular] -> cytosine [cytoplasm] + proton [cytoplasm]
   Genes: ERR2221349.contigs.RAST.CDS.210 or ERR2221349.contigs.RAST.CDS.770

45. L-cysteine reversible transport via proton symport
   L-cysteine [extracellular] + proton [extracellular] <-> L-cysteine [cytoplasm] + proton [cytoplasm]

46. D-Alanine Transport via Proton Symport
   D-alanine [extracellular] + proton [extracellular] <-> D-alanine [cytoplasm] + proton [cytoplasm]
   Genes: ERR2221349.contigs.RAST.CDS.3425 or ERR2221349.contigs.RAST.CDS.2224 or ERR2221349.contigs.RAST.CDS.741 or (unknown gene and (ERR2221349.contigs.RAST.CDS.3425 or ERR2221349.contigs.RAST.CDS.741 or ERR2221349.contigs.RAST.CDS.2224))

47. Deoxycholate exporter
   deoxycholic acid [cytoplasm] + proton [cytoplasm] <-> deoxycholic acid [extracellular] + proton [extracellular]

48. Dextrin uptake via ABC transporter
   ATP [cytoplasm] + Dextrin [extracellular] + Water [cytoplasm] -> ADP [cytoplasm] + Dextrin [cytoplasm] + proton [cytoplasm] + hydrogenphosphate [cytoplasm]

49. Deoxyribose transport via ABC system
   ATP [cytoplasm] + 2-deoxy-D-ribose [extracellular] + Water [cytoplasm] -> ADP [cytoplasm] + 2-deoxy-D-ribose [cytoplasm] + proton [cytoplasm] + hydrogenphosphate [cytoplasm]
   Genes: unknown genes and ERR2221349.contigs.RAST.CDS.2811 and unknown gene

50. d_Serine transport via proton symport
   proton [extracellular] + D-serine [extracellular] <-> proton [cytoplasm] + D-serine [cytoplasm]
   Genes: ERR2221349.contigs.RAST.CDS.3425 or ERR2221349.contigs.RAST.CDS.741 or ERR2221349.contigs.RAST.CDS.2224

51. D-Lactate Transport via Proton Symport
   proton [extracellular] + D-lactate [extracellular] <-> proton [cytoplasm] + D-lactate [cytoplasm]

52. ethanesulfonate transport via ABC system
   ATP [cytoplasm] + ethanesulfonate [extracellular] + Water [cytoplasm] -> ADP [cytoplasm] + ethanesulfonate [cytoplasm] + proton [cytoplasm] + hydrogenphosphate [cytoplasm]
   Genes: ERR2221349.contigs.RAST.CDS.1949 and unknown gene and ERR2221349.contigs.RAST.CDS.1948

53. ethanol reversible transport via proton symport
   Ethanol [extracellular] + proton [extracellular] <-> Ethanol [cytoplasm] + proton [cytoplasm]

54. iron (II) transport via ABC system
   ATP [cytoplasm] + Fe2+ [extracellular] + Water [cytoplasm] -> ADP [cytoplasm] + Fe2+ [cytoplasm] + proton [cytoplasm] + hydrogenphosphate [cytoplasm]
   Genes: ERR2221349.contigs.RAST.CDS.3003

55. iron (III) transport via ABC system, EC 3.6.3.30
   ATP [cytoplasm] + Fe3+ [extracellular] + Water [cytoplasm] -> ADP [cytoplasm] + Fe3+ [cytoplasm] + proton [cytoplasm] + hydrogenphosphate [cytoplasm]

56. Ferrichrome transport via ABC module
   ATP [cytoplasm] + Ferrichrome [extracellular] + Water [cytoplasm] -> ADP [cytoplasm] + Ferrichrome [cytoplasm] + proton [cytoplasm] + hydrogenphosphate [cytoplasm]
   Genes: unknown gene and ERR2221349.contigs.RAST.CDS.1188 and unknown genes

57. Folate secretion
   Folate [cytoplasm] -> Folate [extracellular]

58. formate transport via diffusion
   Formate [extracellular] <-> Formate [cytoplasm]

59. D-fructose transport via PEP:Pyr PTS
   D-Fructose [extracellular] + Phosphoenolpyruvate [cytoplasm] -> D-Fructose 1-phosphate [cytoplasm] + Pyruvate [cytoplasm]
   Genes: ERR2221349.contigs.RAST.CDS.1346 and unknown gene and ERR2221349.contigs.RAST.CDS.491 and ERR2221349.contigs.RAST.CDS.1346 and ERR2221349.contigs.RAST.CDS.1346

60. Transport of D-Fructose via Uniport
   D-Fructose [extracellular] <-> D-Fructose [cytoplasm]

61. Galactitol transport via PEP:Pyr PTS
   galactitol [extracellular] + Phosphoenolpyruvate [cytoplasm] -> Galactitol 1-phosphate [cytoplasm] + Pyruvate [cytoplasm]
   Genes: ERR2221349.contigs.RAST.CDS.491 and (ERR2221349.contigs.RAST.CDS.1778 or ERR2221349.contigs.RAST.CDS.1772 or ERR2221349.contigs.RAST.CDS.679) and unknown gene and ERR2221349.contigs.RAST.CDS.677 and (ERR2221349.contigs.RAST.CDS.1779 or ERR2221349.contigs.RAST.CDS.678)

62. D-glucosamine transport via PEP:Pyr PTS
   D-Glucosamine [extracellular] + Phosphoenolpyruvate [cytoplasm] -> D-Glucosamine 6-phosphate [cytoplasm] + Pyruvate [cytoplasm]
   Genes: unknown gene and ERR2221349.contigs.RAST.CDS.491

63. D-gluconate transport via proton symport, reversible
   D-gluconate [extracellular] + proton [extracellular] <-> D-gluconate [cytoplasm] + proton [cytoplasm]
   Genes: ERR2221349.contigs.RAST.CDS.1561 or ERR2221349.contigs.RAST.CDS.512

64. D-glucose transport via ABC system, EC 3.6.3.17
   ATP [cytoplasm] + D-glucose [extracellular] + Water [cytoplasm] -> ADP [cytoplasm] + D-glucose [cytoplasm] + proton [cytoplasm] + hydrogenphosphate [cytoplasm]
   Genes: (ERR2221349.contigs.RAST.CDS.2825 and ERR2221349.contigs.RAST.CDS.2827 and ERR2221349.contigs.RAST.CDS.2826) or ERR2221349.contigs.RAST.CDS.2833 or ERR2221349.contigs.RAST.CDS.2630

65. D-glucose transport via PEP:Pyr PTS
   D-glucose [extracellular] + Phosphoenolpyruvate [cytoplasm] -> D-Glucose 6-phosphate [cytoplasm] + Pyruvate [cytoplasm]
   Genes: (ERR2221349.contigs.RAST.CDS.1641 and ERR2221349.contigs.RAST.CDS.1641 and ERR2221349.contigs.RAST.CDS.1641) or (ERR2221349.contigs.RAST.CDS.1641 and unknown gene and ERR2221349.contigs.RAST.CDS.1641 and ERR2221349.contigs.RAST.CDS.1641 and ERR2221349.contigs.RAST.CDS.491) or (ERR2221349.contigs.RAST.CDS.3182 and ERR2221349.contigs.RAST.CDS.3182)

66. L-glutamine transport via ABC system, EC 3.6.3.21
   ATP [cytoplasm] + L-glutamine [extracellular] + Water [cytoplasm] -> ADP [cytoplasm] + L-glutamine [cytoplasm] + proton [cytoplasm] + hydrogenphosphate [cytoplasm]
   Genes: ERR2221349.contigs.RAST.CDS.1093 and ERR2221349.contigs.RAST.CDS.1094 and ERR2221349.contigs.RAST.CDS.1644

67. L-glutamate transport via proton symport, reversible
   L-glutamate [extracellular] + proton [extracellular] <-> L-glutamate [cytoplasm] + proton [cytoplasm]
   Genes: ERR2221349.contigs.RAST.CDS.414

68. Glycyl-L-asparagine transport via ABC system
   ATP [cytoplasm] + Glycyl-L-asparagine [extracellular] + Water [cytoplasm] -> ADP [cytoplasm] + Glycyl-L-asparagine [cytoplasm] + proton [cytoplasm] + hydrogenphosphate [cytoplasm]
   Genes: ERR2221349.contigs.RAST.CDS.497 or ERR2221349.contigs.RAST.CDS.499 or ERR2221349.contigs.RAST.CDS.498 or ERR2221349.contigs.RAST.CDS.2612 or ERR2221349.contigs.RAST.CDS.2705 or ERR2221349.contigs.RAST.CDS.2613 or ERR2221349.contigs.RAST.CDS.1110 or ERR2221349.contigs.RAST.CDS.2767 or ERR2221349.contigs.RAST.CDS.501

69. Glycyl-L-aspartate transport via ABC system
   ATP [cytoplasm] + Glycyl-L-aspartate [extracellular] + Water [cytoplasm] -> ADP [cytoplasm] + Glycyl-L-aspartate [cytoplasm] + proton [cytoplasm] + hydrogenphosphate [cytoplasm]
   Genes: ERR2221349.contigs.RAST.CDS.497 or ERR2221349.contigs.RAST.CDS.499 or ERR2221349.contigs.RAST.CDS.498 or ERR2221349.contigs.RAST.CDS.2767 or ERR2221349.contigs.RAST.CDS.1110 or ERR2221349.contigs.RAST.CDS.501 or ERR2221349.contigs.RAST.CDS.2612 or ERR2221349.contigs.RAST.CDS.2613 or ERR2221349.contigs.RAST.CDS.2705

70. Glycine betaine transport via ABC system
   ATP [cytoplasm] + glycine betaine [extracellular] + Water [cytoplasm] -> ADP [cytoplasm] + glycine betaine [cytoplasm] + proton [cytoplasm] + hydrogenphosphate [cytoplasm]
   Genes: ERR2221349.contigs.RAST.CDS.2463 or ERR2221349.contigs.RAST.CDS.2464

71. Glycine betaine transport via proton symport, reversible
   glycine betaine [extracellular] + proton [extracellular] <-> glycine betaine [cytoplasm] + proton [cytoplasm]
   Genes: ERR2221349.contigs.RAST.CDS.732

72. sn-Glycerol 3-phosphate transport via ABC system, EC 3.6.3.20
   ATP [cytoplasm] + Glycerol 3-phosphate [extracellular] + Water [cytoplasm] -> ADP [cytoplasm] + Glycerol 3-phosphate [cytoplasm] + proton [cytoplasm] + hydrogenphosphate [cytoplasm]
   Genes: ERR2221349.contigs.RAST.CDS.1002 or ERR2221349.contigs.RAST.CDS.999 or ERR2221349.contigs.RAST.CDS.1000 or ERR2221349.contigs.RAST.CDS.1001

73. Gly-Cys ABC transporter
   ATP [cytoplasm] + Gly-Cys [extracellular] + Water [cytoplasm] -> ADP [cytoplasm] + Gly-Cys [cytoplasm] + proton [cytoplasm] + hydrogenphosphate [cytoplasm]
   Genes: ERR2221349.contigs.RAST.CDS.497 or ERR2221349.contigs.RAST.CDS.499 or ERR2221349.contigs.RAST.CDS.498 or ERR2221349.contigs.RAST.CDS.2612 or ERR2221349.contigs.RAST.CDS.2705 or ERR2221349.contigs.RAST.CDS.2613 or ERR2221349.contigs.RAST.CDS.1110 or ERR2221349.contigs.RAST.CDS.2767 or ERR2221349.contigs.RAST.CDS.501

74. Glycerol Transport via Channel
   Glycerol [cytoplasm] <-> Glycerol [extracellular]
   Genes: ERR2221349.contigs.RAST.CDS.2692 or ERR2221349.contigs.RAST.CDS.2639 or ERR2221349.contigs.RAST.CDS.2396 or ERR2221349.contigs.RAST.CDS.2459 or ERR2221349.contigs.RAST.CDS.814

75. Glycyl-L-glutamine transport via ABC system
   ATP [cytoplasm] + Glycyl-L-glutamine [extracellular] + Water [cytoplasm] -> ADP [cytoplasm] + Glycyl-L-glutamine [cytoplasm] + proton [cytoplasm] + hydrogenphosphate [cytoplasm]
   Genes: ERR2221349.contigs.RAST.CDS.497 or ERR2221349.contigs.RAST.CDS.499 or ERR2221349.contigs.RAST.CDS.498 or ERR2221349.contigs.RAST.CDS.2612 or ERR2221349.contigs.RAST.CDS.2705 or ERR2221349.contigs.RAST.CDS.2613 or ERR2221349.contigs.RAST.CDS.1110 or ERR2221349.contigs.RAST.CDS.2767 or ERR2221349.contigs.RAST.CDS.501

76. Glycyl-L-glutamate transport via ABC system
   ATP [cytoplasm] + Glycyl-L-glutamate [extracellular] + Water [cytoplasm] -> ADP [cytoplasm] + Glycyl-L-glutamate [cytoplasm] + proton [cytoplasm] + hydrogenphosphate [cytoplasm]
   Genes: ERR2221349.contigs.RAST.CDS.497 or ERR2221349.contigs.RAST.CDS.499 or ERR2221349.contigs.RAST.CDS.498 or ERR2221349.contigs.RAST.CDS.2612 or ERR2221349.contigs.RAST.CDS.2613 or ERR2221349.contigs.RAST.CDS.2705 or ERR2221349.contigs.RAST.CDS.1110 or ERR2221349.contigs.RAST.CDS.2767 or ERR2221349.contigs.RAST.CDS.501

77. Transport of Glycylleucine by the Apical Pept1 Amino Acid Transporters
   Glycylleucine [extracellular] + proton [extracellular] -> Glycylleucine [cytoplasm] + proton [cytoplasm]
   Genes: ERR2221349.contigs.RAST.CDS.497 or ERR2221349.contigs.RAST.CDS.499 or ERR2221349.contigs.RAST.CDS.498 or ERR2221349.contigs.RAST.CDS.2767 or ERR2221349.contigs.RAST.CDS.1110 or ERR2221349.contigs.RAST.CDS.501 or ERR2221349.contigs.RAST.CDS.2612 or ERR2221349.contigs.RAST.CDS.2613 or ERR2221349.contigs.RAST.CDS.2705

78. Glycyl-L-methionine transport via ABC system
   ATP [cytoplasm] + Glycyl-L-methionine [extracellular] + Water [cytoplasm] -> ADP [cytoplasm] + Glycyl-L-methionine [cytoplasm] + proton [cytoplasm] + hydrogenphosphate [cytoplasm]
   Genes: ERR2221349.contigs.RAST.CDS.497 or ERR2221349.contigs.RAST.CDS.499 or ERR2221349.contigs.RAST.CDS.498 or ERR2221349.contigs.RAST.CDS.2705 or ERR2221349.contigs.RAST.CDS.2613 or ERR2221349.contigs.RAST.CDS.2612 or ERR2221349.contigs.RAST.CDS.501 or ERR2221349.contigs.RAST.CDS.2767 or ERR2221349.contigs.RAST.CDS.1110

79. Glycyl-L-phenylalanine transport via ABC system
   ATP [cytoplasm] + Glycylphenylalanine [extracellular] + Water [cytoplasm] -> ADP [cytoplasm] + Glycylphenylalanine [cytoplasm] + proton [cytoplasm] + hydrogenphosphate [cytoplasm]
   Genes: ERR2221349.contigs.RAST.CDS.497 or ERR2221349.contigs.RAST.CDS.499 or ERR2221349.contigs.RAST.CDS.498 or ERR2221349.contigs.RAST.CDS.2705 or ERR2221349.contigs.RAST.CDS.2613 or ERR2221349.contigs.RAST.CDS.2612 or ERR2221349.contigs.RAST.CDS.501 or ERR2221349.contigs.RAST.CDS.2767 or ERR2221349.contigs.RAST.CDS.1110

Subsystem: Transport, extracellular